L-serine biosynthesis I in an organism or community that the file does not name
Subsystem of B_producta (DriesClose/Validation-PaRMMoSaHN), a genome-scale metabolic model of an organism or community that the file does not name. It holds 3 reactions and 2 genes.

- NAD + 3-Phosphoglycerate <-> H+ + NADH + 3-Phosphonooxypyruvate in the cytosol. 3-Phospho-D-glycerate:NAD+ 2-oxidoreductase (EC 1.1.1.95), encoded by OCPOBL_04005.
- 2-Oxoglutarate + phosphoserine <-> L-Glutamate + 3-Phosphonooxypyruvate in the cytosol. 3-Phosphoserine:2-oxoglutarate aminotransferase (EC 2.6.1.52), encoded by OCPOBL_04000.
- 2-Oxoglutarate + 4-(Phosphonooxy)-threonine <-> L-Glutamate + 2-Oxo-3-hydroxy-4-phosphobutanoate in the cytosol. O-Phospho-4-hydroxy-L-threonine:2-oxoglutarate aminotransferase (EC 2.6.1.52), encoded by OCPOBL_04000.